AGORA2 Streptococcus agalactiae BSU447: Fatty acid synthesis
Organism: Streptococcus agalactiae BSU447
120 reactions and 9 genes.

1. 10-methyl-undecanoyl-ACPmalonyl-[acyl-carrier-protein] C-acyltransferase (decarboxylating) (3OAS10M11), EC 2.3.1.41
   10-methyl-undecanoyl-ACP + H+ + Malonyl-[acyl-carrier protein] → 12-methyl-3-oxo-tridecanoyl-ACP + acyl carrier protein + CO2  (cytosol)
   Genes: (SAG0096_RS112150 or SAG0096_RS117805) and SAG0096_RS117830

2. 12-methyl-3-oxo-tridecanoyl-ACPNADP+ oxidoreductase (3OAR12M13), EC 1.1.1.100
   12-methyl-3-oxo-tridecanoyl-ACP + H+ + NADPH ⇌ 12-methyl-3-hydroxy-tridecanoyl-ACP + NADP+  (cytosol)
   Genes: SAG0096_RS117810 or SAG0096_RS112185

3. 12-methyl-tridecanoyl-ACPmalonyl-[acyl-carrier-protein] C-acyltransferase (decarboxylating) (3OAS12M13), EC 2.3.1.41
   12-methyl-tridecanoyl-ACP + H+ + Malonyl-[acyl-carrier protein] → 14-methyl-3-oxo-pentadecanoyl-ACP + acyl carrier protein + CO2  (cytosol)
   Genes: SAG0096_RS117830 and (SAG0096_RS112150 or SAG0096_RS117805)

4. 14-methyl-3-oxo-pentadecanoyl-ACPNADP+ oxidoreductase (3OAR14M15), EC 1.1.1.100
   14-methyl-3-oxo-pentadecanoyl-ACP + H+ + NADPH ⇌ 14-methyl-3-hydroxy-pentadecanoyl-ACP + NADP+  (cytosol)
   Genes: SAG0096_RS117810 or SAG0096_RS112185

5. 2-methylpropionyl-ACPmalonyl-[acyl-carrier-protein] C-acyltransferase (decarboxylating) (3OAS2M3), EC 2.3.1.41
   2-methylpropionyl-ACP,isobutyryl-ACP + H+ + Malonyl-[acyl-carrier protein] → 4-methyl-3-oxo-pentanoyl-ACP + acyl carrier protein + CO2  (cytosol)
   Genes: SAG0096_RS117830 and (SAG0096_RS117805 or SAG0096_RS112150)

6. 4-methyl-3-oxo-pentanoyl-ACPNADP+ oxidoreductase (3OAR4M5), EC 1.1.1.100
   4-methyl-3-oxo-pentanoyl-ACP + H+ + NADPH ⇌ 4-methyl-3-hydroxy-pentanoyl-ACP + NADP+  (cytosol)
   Genes: SAG0096_RS117810 or SAG0096_RS112185

7. 3-methylbutanoyl-ACPmalonyl-[acyl-carrier-protein] C-acyltransferase (decarboxylating) (3OAS3M4), EC 2.3.1.41
   3-methylbutanoyl-ACP,isovaleryl-ACP + H+ + Malonyl-[acyl-carrier protein] → 5-methyl-3-oxo-hexanoyl-ACP + acyl carrier protein + CO2  (cytosol)
   Genes: (SAG0096_RS117805 or SAG0096_RS112150) and SAG0096_RS117830

8. 5-methyl-3-oxo-hexanoyl-ACPNADP+ oxidoreductase (3OAR5M6), EC 1.1.1.100
   5-methyl-3-oxo-hexanoyl-ACP + H+ + NADPH ⇌ 5-methyl-3-hydroxy-hexanoyl-ACP + NADP+  (cytosol)
   Genes: SAG0096_RS112185 or SAG0096_RS117810

9. 5-methyl-3-hydroxy-hexanoyl-ACP hydro-lyase (3HAD5M6), EC 4.2.1.59
   5-methyl-3-hydroxy-hexanoyl-ACP → 5-methyl-trans-hex-2-enoyl-ACP + H2O  (cytosol)

10. 5mthex2eACP[c][e]:nad[c]P+ oxidoreductase (A-specific) (EAR5M6), EC 1.3.1.10
   5-methyl-trans-hex-2-enoyl-ACP + H+ + NADPH → 5-methyl-hexanoyl-ACP + NADP+  (cytosol)

11. 5-methyl-hexanoyl-ACPmalonyl-[acyl-carrier-protein] C-acyltransferase (decarboxylating) (3OAS5M6), EC 2.3.1.41
   5-methyl-hexanoyl-ACP + H+ + Malonyl-[acyl-carrier protein] → 7-methyl-3-oxo-octanoyl-ACP + acyl carrier protein + CO2  (cytosol)
   Genes: (SAG0096_RS117805 or SAG0096_RS112150) and SAG0096_RS117830

12. 7-methyl-3-oxo-octanoyl-ACPNADP+ oxidoreductase (3OAR7M8), EC 1.1.1.100
   7-methyl-3-oxo-octanoyl-ACP + H+ + NADPH ⇌ 7-methyl-3-hydroxy-octanoyl-ACP + NADP+  (cytosol)
   Genes: SAG0096_RS112185 or SAG0096_RS117810

13. 7-methyl-3-hydroxy-octanoyl-ACP hydro-lyase (3HAD7M8), EC 4.2.1.59
   7-methyl-3-hydroxy-octanoyl-ACP → 7-methyl-trans-oct-2-enoyl-ACP + H2O  (cytosol)

14. 7mtoct2eACP[c][e]:nad[c]P+ oxidoreductase (A-specific) (EAR7M8), EC 1.3.1.10
   7-methyl-trans-oct-2-enoyl-ACP + H+ + NADPH → 7-methyl-octanoyl-ACP + NADP+  (cytosol)

15. 7-methyl-octanoyl-ACPmalonyl-[acyl-carrier-protein] C-acyltransferase (decarboxylating) (3OAS7M8), EC 2.3.1.41
   7-methyl-octanoyl-ACP + H+ + Malonyl-[acyl-carrier protein] → 9-methyl-3-oxo-decanoyl-ACP + acyl carrier protein + CO2  (cytosol)
   Genes: SAG0096_RS117830 and (SAG0096_RS112150 or SAG0096_RS117805)

16. 9-methyl-3-oxo-decanoyl-ACPNADP+ oxidoreductase (3OAR9M10), EC 1.1.1.100
   9-methyl-3-oxo-decanoyl-ACP + H+ + NADPH ⇌ 9-methyl-3-hydroxy-decanoyl-ACP + NADP+  (cytosol)
   Genes: SAG0096_RS112185 or SAG0096_RS117810

17. 9-methyl-3-hydroxy-decanoyl-ACP hydro-lyase (3HAD9M10), EC 4.2.1.59
   9-methyl-3-hydroxy-decanoyl-ACP → 9-methyl-trans-dec-2-enoyl-ACP + H2O  (cytosol)

18. 9-methyl-trans-dec-2-enoyl-ACPNAD+ oxidoreductase (A-specific) (EAR9M10x), EC 1.3.1.9
   9-methyl-trans-dec-2-enoyl-ACP + H+ + NADH → 9-methyl-decanoyl-ACP + NAD+  (cytosol)

19. 9-methyl-decanoyl-ACPmalonyl-[acyl-carrier-protein] C-acyltransferase (decarboxylating) (3OAS9M10), EC 2.3.1.41
   9-methyl-decanoyl-ACP + H+ + Malonyl-[acyl-carrier protein] → 11-methyl-3-oxo-dodecanoyl-ACP + acyl carrier protein + CO2  (cytosol)
   Genes: SAG0096_RS117830 and (SAG0096_RS117805 or SAG0096_RS112150)

20. 11-methyl-3-oxo-dodecanoyl-ACPNADP+ oxidoreductase (3OAR11M12), EC 1.1.1.100
   11-methyl-3-oxo-dodecanoyl-ACP + H+ + NADPH ⇌ 11-methyl-3-hydroxy-dodecanoyl-ACP + NADP+  (cytosol)
   Genes: SAG0096_RS117810 or SAG0096_RS112185

21. 11-methyl-3-hydroxy-dodecanoyl-ACP hydro-lyase (3HAD11M12), EC 4.2.1.59
   11-methyl-3-hydroxy-dodecanoyl-ACP → 11-methyl-trans-dodec-2-enoyl-ACP + H2O  (cytosol)

22. 11-methyl-trans-dodec-2-enoyl-ACPNAD+ oxidoreductase (A-specific) (EAR11M12x), EC 1.3.1.9
   11-methyl-trans-dodec-2-enoyl-ACP + H+ + NADH → 11-methyl-dodecanoyl-ACP + NAD+  (cytosol)

23. 11-methyl-dodecanoyl-ACPmalonyl-[acyl-carrier-protein] C-acyltransferase (decarboxylating) (3OAS11M12), EC 2.3.1.41
   11-methyl-dodecanoyl-ACP + H+ + Malonyl-[acyl-carrier protein] → 13-methyl-3-oxo-tetra-decanoyl-ACP + acyl carrier protein + CO2  (cytosol)
   Genes: SAG0096_RS117830 and (SAG0096_RS112150 or SAG0096_RS117805)

24. 13-methyl-3-oxo-tetra-decanoyl-ACPNADP+ oxidoreductase (3OAR13M14), EC 1.1.1.100
   13-methyl-3-oxo-tetra-decanoyl-ACP + H+ + NADPH ⇌ 13-methyl-3-hydroxy-tetra-decanoyl-ACP + NADP+  (cytosol)
   Genes: SAG0096_RS112185 or SAG0096_RS117810

25. 13-methyl-3-hydroxy-tetra-decanoyl-ACP hydro-lyase (3HAD13M14), EC 4.2.1.59
   13-methyl-3-hydroxy-tetra-decanoyl-ACP → 13-methyl-trans-tetra-dec-2-enoyl-ACP + H2O  (cytosol)

26. 13-methyl-trans-tetra-dec-2-enoyl-ACPNAD+ oxidoreductase (A-specific) (EAR13M14x), EC 1.3.1.9
   13-methyl-trans-tetra-dec-2-enoyl-ACP + H+ + NADH → 13-methyl-tetra-decanoyl-ACP + NAD+  (cytosol)

27. 13-methyl-tetra-decanoyl-ACPmalonyl-[acyl-carrier-protein] C-acyltransferase (decarboxylating) (3OAS13M14), EC 2.3.1.41
   13-methyl-tetra-decanoyl-ACP + H+ + Malonyl-[acyl-carrier protein] → 15-methyl-3-oxo-hexa-decanoyl-ACP + acyl carrier protein + CO2  (cytosol)
   Genes: (SAG0096_RS112150 or SAG0096_RS117805) and SAG0096_RS117830

28. 15-methyl-3-oxo-hexa-decanoyl-ACPNADP+ oxidoreductase (3OAR15M16), EC 1.1.1.100
   15-methyl-3-oxo-hexa-decanoyl-ACP + H+ + NADPH ⇌ 15-methyl-3-hydroxy-hexa-decanoyl-ACP + NADP+  (cytosol)
   Genes: SAG0096_RS117810 or SAG0096_RS112185

29. 15-methyl-3-hydroxy-hexa-decanoyl-ACP hydro-lyase (3HAD15M16), EC 4.2.1.59
   15-methyl-3-hydroxy-hexa-decanoyl-ACP → 15-methyl-trans-hexa-dec-2-enoyl-ACP + H2O  (cytosol)

30. 15mtpalm2eACP[c][e]:nad[c]P+ oxidoreductase (A-specific) (EAR15M16), EC 1.3.1.10
   15-methyl-trans-hexa-dec-2-enoyl-ACP + H+ + NADPH → 15-methyl-hexa-decanoyl-ACP + NADP+  (cytosol)

31. 4-methyl-3-oxo-hexanoyl-ACPmalonyl-[acyl-carrier-protein] C-acyltransferase (decarboxylating) (3OAS4M3O6), EC 2.3.1.41
   2-methylbutanoyl-ACP,2-methylbutyryl-ACP + H+ + Malonyl-[acyl-carrier protein] → 4-methyl-3-oxo-hexanoyl-ACP + acyl carrier protein + CO2  (cytosol)
   Genes: (SAG0096_RS112150 or SAG0096_RS117805) and SAG0096_RS117830

32. 4-methyl-3-oxo-hexanoyl-ACPNADP+ oxidoreductase (3OAR4M6), EC 1.1.1.100
   4-methyl-3-oxo-hexanoyl-ACP + H+ + NADPH ⇌ 4-methyl-3-hydroxy-hexanoyl-ACP + NADP+  (cytosol)
   Genes: SAG0096_RS117810 or SAG0096_RS112185

33. 4-methyl-3-hydroxy-hexanoyl-ACP hydro-lyase (3HAD4M6), EC 4.2.1.59
   4-methyl-3-hydroxy-hexanoyl-ACP → 4-methyl-trans-hex-2-enoyl-ACP + H2O  (cytosol)

34. 4mthex2eACP[c][e]:nad[c]P+ oxidoreductase (A-specific) (EAR4M6), EC 1.3.1.10
   4-methyl-trans-hex-2-enoyl-ACP + H+ + NADPH → 4-methyl-hexanoyl-ACP + NADP+  (cytosol)

35. 4-methyl-hexanoyl-ACPmalonyl-[acyl-carrier-protein] C-acyltransferase (decarboxylating) (3OAS4M6), EC 2.3.1.41
   4-methyl-hexanoyl-ACP + H+ + Malonyl-[acyl-carrier protein] → 6-methyl-3-oxo-octanoyl-ACP + acyl carrier protein + CO2  (cytosol)
   Genes: (SAG0096_RS112150 or SAG0096_RS117805) and SAG0096_RS117830

36. 6-methyl-3-oxo-octanoyl-ACPNADP+ oxidoreductase (3OAR6M8), EC 1.1.1.100
   6-methyl-3-oxo-octanoyl-ACP + H+ + NADPH ⇌ 6-methyl-3-hydroxy-octanoyl-ACP + NADP+  (cytosol)
   Genes: SAG0096_RS117810 or SAG0096_RS112185

37. 6-methyl-3-hydroxy-octanoyl-ACP hydro-lyase (3HAD6M8), EC 4.2.1.59
   6-methyl-3-hydroxy-octanoyl-ACP → 6-methyl-trans-oct-2-enoyl-ACP + H2O  (cytosol)

38. 6-methyl-trans-oct-2-enoyl-ACPNAD+ oxidoreductase (A-specific) (EAR6M8x), EC 1.3.1.9
   6-methyl-trans-oct-2-enoyl-ACP + H+ + NADH → 6-methyl-octanoyl-ACP + NAD+  (cytosol)

39. 6-methyl-octanoyl-ACPmalonyl-[acyl-carrier-protein] C-acyltransferase (decarboxylating) (3OAS6M8), EC 2.3.1.41
   6-methyl-octanoyl-ACP + H+ + Malonyl-[acyl-carrier protein] → 8-methyl-3-oxo-decanoyl-ACP + acyl carrier protein + CO2  (cytosol)
   Genes: SAG0096_RS117830 and (SAG0096_RS112150 or SAG0096_RS117805)

40. 8-methyl-3-oxo-decanoyl-ACPNADP+ oxidoreductase (3OAR8M10), EC 1.1.1.100
   8-methyl-3-oxo-decanoyl-ACP + H+ + NADPH ⇌ 8-methyl-3-hydroxy-decanoyl-ACP + NADP+  (cytosol)
   Genes: SAG0096_RS112185 or SAG0096_RS117810

41. 8-methyl-3-hydroxy-decanoyl-ACP hydro-lyase (3HAD8M10), EC 4.2.1.59
   8-methyl-3-hydroxy-decanoyl-ACP → 8-methyl-trans-dec-2-enoyl-ACP + H2O  (cytosol)

42. 8-methyl-trans-dec-2-enoyl-ACPNAD+ oxidoreductase (A-specific) (EAR8M10x), EC 1.3.1.9
   8-methyl-trans-dec-2-enoyl-ACP + H+ + NADH → 8-methyl-decanoyl-ACP + NAD+  (cytosol)

43. 8-methyl-decanoyl-ACPmalonyl-[acyl-carrier-protein] C-acyltransferase (decarboxylating) (3OAS8M10), EC 2.3.1.41
   8-methyl-decanoyl-ACP + H+ + Malonyl-[acyl-carrier protein] → 10-methyl-3-oxo-dodecanoyl-ACP + acyl carrier protein + CO2  (cytosol)
   Genes: SAG0096_RS117830 and (SAG0096_RS117805 or SAG0096_RS112150)

44. 10-methyl-3-oxo-dodecanoyl-ACPNADP+ oxidoreductase (3OAR10M12), EC 1.1.1.100
   10-methyl-3-oxo-dodecanoyl-ACP + H+ + NADPH ⇌ 10-methyl-3-hydroxy-dodecanoyl-ACP + NADP+  (cytosol)
   Genes: SAG0096_RS117810 or SAG0096_RS112185

45. 10-methyl-3-hydroxy-dodecanoyl-ACP hydro-lyase (3HAD10M12), EC 4.2.1.59
   10-methyl-3-hydroxy-dodecanoyl-ACP → 10-methyl-trans-dodec-2-enoyl-ACP + H2O  (cytosol)

46. 10mtddec2eACP[c][e]:nad[c]P+ oxidoreductase (A-specific) (EAR10M12), EC 1.3.1.10
   10-methyl-trans-dodec-2-enoyl-ACP + H+ + NADPH → 10-methyl-dodecanoyl-ACP + NADP+  (cytosol)

47. 10-methyl-dodecanoyl-ACPmalonyl-[acyl-carrier-protein] C-acyltransferase (decarboxylating) (3OAS10M12), EC 2.3.1.41
   10-methyl-dodecanoyl-ACP + H+ + Malonyl-[acyl-carrier protein] → 12-methyl-3-oxo-tetra-decanoyl-ACP + acyl carrier protein + CO2  (cytosol)
   Genes: (SAG0096_RS117805 or SAG0096_RS112150) and SAG0096_RS117830

48. 12-methyl-3-oxo-tetra-decanoyl-ACPNADP+ oxidoreductase (3OAR12M14), EC 1.1.1.100
   12-methyl-3-oxo-tetra-decanoyl-ACP + H+ + NADPH ⇌ 12-methyl-3-hydroxy-tetra-decanoyl-ACP + NADP+  (cytosol)
   Genes: SAG0096_RS117810 or SAG0096_RS112185

49. 12-methyl-3-hydroxy-tetra-decanoyl-ACP hydro-lyase (3HAD12M14), EC 4.2.1.59
   12-methyl-3-hydroxy-tetra-decanoyl-ACP → 12-methyl-trans-tetra-dec-2-enoyl-ACP + H2O  (cytosol)

50. 12-methyl-trans-tetra-dec-2-enoyl-ACPNAD+ oxidoreductase (A-specific) (EAR12M14x), EC 1.3.1.9
   12-methyl-trans-tetra-dec-2-enoyl-ACP + H+ + NADH → 12-methyl-tetra-decanoyl-ACP + NAD+  (cytosol)

51. 12-methyl-tetra-decanoyl-ACPmalonyl-[acyl-carrier-protein] C-acyltransferase (decarboxylating) (3OAS12M14), EC 2.3.1.41
   12-methyl-tetra-decanoyl-ACP + H+ + Malonyl-[acyl-carrier protein] → 14-methyl-3-oxo-hexa-decanoyl-ACP + acyl carrier protein + CO2  (cytosol)
   Genes: (SAG0096_RS117805 or SAG0096_RS112150) and SAG0096_RS117830

52. 14-methyl-3-oxo-hexa-decanoyl-ACPNADP+ oxidoreductase (3OAR14M16), EC 1.1.1.100
   14-methyl-3-oxo-hexa-decanoyl-ACP + H+ + NADPH ⇌ 14-methyl-3-hydroxy-hexa-decanoyl-ACP + NADP+  (cytosol)
   Genes: SAG0096_RS117810 or SAG0096_RS112185

53. 14-methyl-3-hydroxy-hexa-decanoyl-ACP hydro-lyase (3HAD14M16), EC 4.2.1.59
   14-methyl-3-hydroxy-hexa-decanoyl-ACP → 14-methyl-trans-hexa-dec-2-enoyl-ACP + H2O  (cytosol)

54. 14mtpalm2eACP[c][e]:nad[c]P+ oxidoreductase (A-specific) (EAR14M16), EC 1.3.1.10
   14-methyl-trans-hexa-dec-2-enoyl-ACP + H+ + NADPH → 14-methyl-hexa-decanoyl-ACP + NADP+  (cytosol)

55. 4-methyl-pentanoyl-ACPmalonyl-[acyl-carrier-protein] C-acyltransferase (decarboxylating) (3OAS4M5), EC 2.3.1.41
   4-methyl-pentanoyl-ACP + H+ + Malonyl-[acyl-carrier protein] → 6-methyl-3-oxo-heptanoyl-ACP + acyl carrier protein + CO2  (cytosol)
   Genes: SAG0096_RS117830 and (SAG0096_RS117805 or SAG0096_RS112150)

56. 6-methyl-3-oxo-heptanoyl-ACPNADP+ oxidoreductase (3OAR6M7), EC 1.1.1.100
   6-methyl-3-oxo-heptanoyl-ACP + H+ + NADPH ⇌ 6-methyl-3-hydroxy-heptanoyl-ACP + NADP+  (cytosol)
   Genes: SAG0096_RS112185 or SAG0096_RS117810

57. 6-methyl-heptanoyl-ACPmalonyl-[acyl-carrier-protein] C-acyltransferase (decarboxylating) (3OAS6M7), EC 2.3.1.41
   6-methyl-heptanoyl-ACP + H+ + Malonyl-[acyl-carrier protein] → 8-methyl-3-oxo-nonanoyl-ACP + acyl carrier protein + CO2  (cytosol)
   Genes: (SAG0096_RS117805 or SAG0096_RS112150) and SAG0096_RS117830

58. 8-methyl-3-oxo-nonanoyl-ACPNADP+ oxidoreductase (3OAR8M9), EC 1.1.1.100
   8-methyl-3-oxo-nonanoyl-ACP + H+ + NADPH ⇌ 8-methyl-3-hydroxy-nonanoyl-ACP + NADP+  (cytosol)
   Genes: SAG0096_RS117810 or SAG0096_RS112185

59. 8-methyl-nonanoyl-ACPmalonyl-[acyl-carrier-protein] C-acyltransferase (decarboxylating) (3OAS8M9), EC 2.3.1.41
   8-methyl-nonanoyl-ACP + H+ + Malonyl-[acyl-carrier protein] → 10-methyl-3-oxo-undecanoyl-ACP + acyl carrier protein + CO2  (cytosol)
   Genes: SAG0096_RS117830 and (SAG0096_RS117805 or SAG0096_RS112150)

60. 10-methyl-3-oxo-undecanoyl-ACPNADP+ oxidoreductase (3OAR10M11), EC 1.1.1.100
   10-methyl-3-oxo-undecanoyl-ACP + H+ + NADPH ⇌ 10-methyl-3-hydroxy-undecanoyl-ACP + NADP+  (cytosol)
   Genes: SAG0096_RS117810 or SAG0096_RS112185

61. 3-hydroxyacyl-CoA dehydratase (3-hydroxyisobutyryl-CoA) (ECOAH12), EC 4.2.1.17
   2-Methylprop-2-enoyl-CoA + H2O → (S)-3-Hydroxyisobutyryl-CoA  (cytosol)
   Genes: WP_000667365.1

62. 2-Methylprop-2-enoyl-CoA (2-Methylbut-2-enoyl-CoA) (ECOAH9), EC 4.2.1.17
   2-methylcrotonoyl-CoA(4-) + H2O ⇌ (2S,3S)-3-hydroxy-2-methylbutanoyl-CoA(4-)  (cytosol)
   Genes: WP_000667365.1

63. 3-hydroxyacyl-CoA dehydrogenase (2-Methylacetoacetyl-CoA) (HACD9), EC 1.1.1.35
   (2S,3S)-3-hydroxy-2-methylbutanoyl-CoA(4-) + NAD+ ⇌ 2-methylacetoacetyl-CoA(4-) + H+ + NADH  (cytosol)
   Genes: (SAG0096_RS118290 and unknown gene) or SAG0096_RS118290

64. Fatty-Acid- Coenzyme A Ligase (Tetradecanoate) (FACOAL140i), EC 6.2.1.3
   ATP + CoA + tetradecanoate (n-C14:0) → AMP + Diphosphate + Tetradecanoyl-CoA (n-C14:0CoA)  (cytosol)
   Genes: WP_000894048.1 or SAG0096_RS121390

65. C160 Fatty Acid Activation (FACOAL160i), EC 6.2.1.3
   ATP + CoA + Hexadecanoate (n-C16:0) → AMP + Palmitoyl-CoA (n-C16:0CoA) + Diphosphate  (cytosol)
   Genes: WP_000894048.1 or SAG0096_RS121390

66. Fatty-Acid- Coenzyme A Ligase (Hexadecenoate) (FACOAL161)
   ATP + CoA + Hexadecenoate (n-C16:1) ⇌ AMP + Hexadecenoyl-CoA (n-C16:1CoA) + Diphosphate  (cytosol)
   Genes: WP_000894048.1 or SAG0096_RS121390

67. C180 Fatty Acid Activation (FACOAL180i), EC 6.2.1.3
   ATP + CoA + octadecanoate (n-C18:0) → AMP + Diphosphate + Stearoyl-CoA (n-C18:0CoA)  (cytosol)
   Genes: WP_000894048.1 or SAG0096_RS121390

68. C181 Fatty Acid Activation (FACOAL181i), EC 6.2.1.3
   ATP + CoA + octadecenoate (n-C18:1) → AMP + Octadecenoyl-CoA (n-C18:1CoA) + Diphosphate  (cytosol)
   Genes: WP_000894048.1 or SAG0096_RS121390

69. fatty-acid--CoA ligase (ANTEISO15) (FACOALAI15), EC 6.2.1.3
   ATP + CoA + Fatty acid (Anteiso-C15:0) ⇌ fa4coa,Anteiso-C15:0 CoA Anteisopentadecanoyl-CoA + AMP + Diphosphate  (cytosol)
   Genes: WP_000894048.1 or SAG0096_RS121390

70. fatty-acid--CoA ligase (ANTEISO17) (FACOALAI17), EC 6.2.1.3
   ATP + CoA + Fatty acid (Anteiso-C17:0) ⇌ fa12coa,Anteiso-C17:0 CoA Anteisoheptadecanoyl-CoA + AMP + Diphosphate  (cytosol)
   Genes: SAG0096_RS121390 or WP_000894048.1

71. fatty-acid--CoA ligase (ISO14) (FACOALI14), EC 6.2.1.3
   ATP + CoA + Fatty acid (Iso-C14:0) ⇌ AMP + fa1coa,Iso-C14:0 CoA Isotetradecanoyl-CoA + Diphosphate  (cytosol)
   Genes: WP_000894048.1 or SAG0096_RS121390

72. fatty-acid--CoA ligase (ISO15) (FACOALI15), EC 6.2.1.3
   ATP + CoA + Fatty acid (Iso-C15:0) ⇌ AMP + fa3coa,Iso-C15:0 CoA Isopentadecanoyl-CoA + Diphosphate  (cytosol)
   Genes: SAG0096_RS121390 or WP_000894048.1

73. fatty-acid--CoA ligase (ISO16) (FACOALI16), EC 6.2.1.3
   ATP + CoA + Fatty acid (iso-C16:0) ⇌ AMP + fa6coa,Iso-C16:0 CoA Isohexadecanoyl-CoA + Diphosphate  (cytosol)
   Genes: WP_000894048.1 or SAG0096_RS121390

74. fatty-acid--CoA ligase (ISO17) (FACOALI17), EC 6.2.1.3
   ATP + CoA + Fatty acid (Iso-C17:0) ⇌ AMP + fa11coa, Iso-C17:0 CoA Isoheptadecanoyl-CoA + Diphosphate  (cytosol)
   Genes: WP_000894048.1 or SAG0096_RS121390

75. 3-hydroxyacyl-CoA dehydrogenase (acetoacetyl-CoA) (HACD1), EC 1.1.1.35
   Acetoacetyl-CoA + H+ + NADH ⇌ (S)-3-hydroxybutanoyl-CoA(4-) + NAD+  (cytosol)
   Genes: (unknown gene and SAG0096_RS118290) or SAG0096_RS118290

76. 3-hydroxyacyl-CoA dehydratase (3-hydroxybutanoyl-CoA) (ECOAH1), EC 4.2.1.17
   (S)-3-hydroxybutanoyl-CoA(4-) ⇌ crotonoyl-CoA(4-) + H2O  (cytosol)
   Genes: WP_000667365.1

77. 3-hydroxyacyl-CoA dehydrogenase (3-oxohexanoyl-CoA) (HACD2), EC 1.1.1.35
   3-Oxohexanoyl-CoA + H+ + NADH ⇌ (S)-3-Hydroxyhexanoyl-CoA + NAD+  (cytosol)
   Genes: (unknown gene and SAG0096_RS118290) or SAG0096_RS118290

78. 3-hydroxyacyl-CoA dehydrogenase (3-oxooctanoyl-CoA) (HACD3), EC 1.1.1.35
   3-Oxooctanoyl-CoA + H+ + NADH ⇌ (S)-3-Hydroxyoctanoyl-CoA + NAD+  (cytosol)
   Genes: (unknown gene and SAG0096_RS118290) or SAG0096_RS118290

79. 3-hydroxyacyl-CoA dehydratase (3-hydroxyoctanoyl-CoA) (ECOAH3), EC 4.2.1.17
   (S)-3-Hydroxyoctanoyl-CoA ⇌ H2O + trans-Oct-2-enoyl-CoA  (cytosol)
   Genes: WP_000667365.1

80. 3-hydroxyacyl-CoA dehydrogenase (3-oxodecanoyl-CoA) (HACD4), EC 1.1.1.35
   3-Oxodecanoyl-CoA + H+ + NADH ⇌ (S)-3-Hydroxydecanoyl-CoA + NAD+  (cytosol)
   Genes: (SAG0096_RS118290 and unknown gene) or SAG0096_RS118290

81. 3-hydroxyacyl-CoA dehydratase (3-hydroxydecanoyl-CoA) (ECOAH4), EC 4.2.1.17
   (S)-3-Hydroxydecanoyl-CoA ⇌ trans-Dec-2-enoyl-CoA + H2O  (cytosol)
   Genes: WP_000667365.1

82. 3-hydroxyacyl-CoA dehydrogenase (3-oxododecanoyl-CoA) (HACD5), EC 1.1.1.35
   3-Oxododecanoyl-CoA + H+ + NADH ⇌ (S)-3-Hydroxydodecanoyl-CoA + NAD+  (cytosol)
   Genes: (unknown gene and SAG0096_RS118290) or SAG0096_RS118290

83. 3-hydroxyacyl-CoA dehydratase (3-hydroxydodecanoyl-CoA) (ECOAH5), EC 4.2.1.17
   (S)-3-Hydroxydodecanoyl-CoA ⇌ trans-Dodec-2-enoyl-CoA + H2O  (cytosol)
   Genes: WP_000667365.1

84. 3-hydroxyacyl-CoA dehydrogenase (3-oxotetradecanoyl-CoA) (HACD6), EC 1.1.1.35
   3-Oxotetradecanoyl-CoA + H+ + NADH ⇌ (S)-3-Hydroxytetradecanoyl-CoA + NAD+  (cytosol)
   Genes: (SAG0096_RS118290 and unknown gene) or SAG0096_RS118290

85. 3-hydroxyacyl-CoA dehydratase (3-hydroxytetradecanoyl-CoA) (ECOAH6), EC 4.2.1.17
   (S)-3-Hydroxytetradecanoyl-CoA ⇌ H2O + trans-Tetradec-2-enoyl-CoA  (cytosol)
   Genes: WP_000667365.1

86. 3-hydroxyacyl-CoA dehydrogenase (3-oxohexadecanoyl-CoA) (HACD7), EC 1.1.1.35
   3-oxopalmitoyl-CoA(4-) + H+ + NADH ⇌ (S)-3-Hydroxyhexadecanoyl-CoA + NAD+  (cytosol)
   Genes: (unknown gene and SAG0096_RS118290) or SAG0096_RS118290

87. 3-hydroxyacyl-CoA dehydratase (3-hydroxyhexadecanoyl-CoA) (ECOAH7), EC 4.2.1.17
   (S)-3-Hydroxyhexadecanoyl-CoA ⇌ H2O + trans-Hexadec-2-enoyl-CoA  (cytosol)
   Genes: WP_000667365.1

88. 3-hydroxyadipyl-CoA dehydrogenase (NADH) (HADPCOADH3), EC 1.1.1.35
   (3S)-3-Hydroxyadipyl-CoA + NAD+ → H+ + NADH + 3-Oxoadipyl-CoA  (cytosol)
   Genes: (unknown gene and SAG0096_RS118290) or SAG0096_RS118290

89. beta-ketoacyl-ACP synthase (KAS14), EC 2.3.1.41
   Acetyl-ACP + H+ + Malonyl-[acyl-carrier protein] → acyl carrier protein + Acetoacetyl-ACP + CO2  (cytosol)
   Genes: (SAG0096_RS117805 or SAG0096_RS112150) and SAG0096_RS117830

90. 3-oxoacyl-[acyl-carrier-protein] reductase (n-C4:0) (3OAR40), EC 1.1.1.100
   Acetoacetyl-ACP + H+ + NADPH ⇌ (3R)-3-Hydroxyacyl-[acyl-carrier protein] + NADP+  (cytosol)
   Genes: SAG0096_RS112185 or SAG0096_RS117810

91. 3-hydroxyacyl-[acyl-carrier-protein] dehydratase (n-C4:0) (3HAD40), EC 4.2.1.59
   (3R)-3-Hydroxyacyl-[acyl-carrier protein] → But-2-enoyl-[acyl-carrier protein] + H2O  (cytosol)

92. enoyl-[acyl-carrier-protein] reductase (NADH) (n-C4:0) (EAR40x), EC 1.3.1.9
   But-2-enoyl-[acyl-carrier protein] + H+ + NADH → Butyryl-ACP (n-C4:0ACP) + NAD+  (cytosol)

93. 3-oxoacyl-[acyl-carrier-protein] synthase (n-C6:0) (3OAS60), EC 2.3.1.41
   Butyryl-ACP (n-C4:0ACP) + H+ + Malonyl-[acyl-carrier protein] → 3-Oxohexanoyl-[acyl-carrier protein] + acyl carrier protein + CO2  (cytosol)
   Genes: SAG0096_RS117830 and (SAG0096_RS117805 or SAG0096_RS112150)

94. 3-oxoacyl-[acyl-carrier-protein] reductase (n-C6:0) (3OAR60), EC 1.1.1.100
   3-Oxohexanoyl-[acyl-carrier protein] + H+ + NADPH ⇌ (R)-3-Hydroxyhexanoyl-[acyl-carrier protein] + NADP+  (cytosol)
   Genes: SAG0096_RS112185 or SAG0096_RS117810

95. 3-hydroxyacyl-[acyl-carrier-protein] dehydratase (n-C6:0) (3HAD60), EC 4.2.1.59
   (R)-3-Hydroxyhexanoyl-[acyl-carrier protein] → H2O + trans-Hex-2-enoyl-[acyl-carrier protein]  (cytosol)

96. enoyl-[acyl-carrier-protein] reductase (NADH) (n-C6:0) (EAR60x), EC 1.3.1.9
   H+ + NADH + trans-Hex-2-enoyl-[acyl-carrier protein] → Hexanoyl-ACP (n-C6:0ACP) + NAD+  (cytosol)

97. 3-oxoacyl-[acyl-carrier-protein] synthase (n-C8:0) (3OAS80), EC 2.3.1.41
   H+ + Hexanoyl-ACP (n-C6:0ACP) + Malonyl-[acyl-carrier protein] → 3-Oxooctanoyl-[acyl-carrier protein] + acyl carrier protein + CO2  (cytosol)
   Genes: (SAG0096_RS112150 or SAG0096_RS117805) and SAG0096_RS117830

98. 3-oxoacyl-[acyl-carrier-protein] reductase (n-C8:0) (3OAR80), EC 1.1.1.100
   3-Oxooctanoyl-[acyl-carrier protein] + H+ + NADPH ⇌ (R)-3-Hydroxyoctanoyl-[acyl-carrier protein] + NADP+  (cytosol)
   Genes: SAG0096_RS117810 or SAG0096_RS112185

99. 3-hydroxyacyl-[acyl-carrier-protein] dehydratase (n-C8:0) (3HAD80), EC 4.2.1.59
   (R)-3-Hydroxyoctanoyl-[acyl-carrier protein] → H2O + trans-Oct-2-enoyl-[acyl-carrier protein]  (cytosol)

100. enoyl-[acyl-carrier-protein] reductase (NADH) (n-C8:0) (EAR80x), EC 1.3.1.9
   H+ + NADH + trans-Oct-2-enoyl-[acyl-carrier protein] → NAD+ + Octanoyl-ACP (n-C8:0ACP)  (cytosol)

101. 3-oxoacyl-[acyl-carrier-protein] synthase (n-C10:0) (3OAS100), EC 2.3.1.41
   H+ + Malonyl-[acyl-carrier protein] + Octanoyl-ACP (n-C8:0ACP) → 3-Oxodecanoyl-[acyl-carrier protein] + acyl carrier protein + CO2  (cytosol)
   Genes: SAG0096_RS117830 and (SAG0096_RS112150 or SAG0096_RS117805)

102. 3-oxoacyl-[acyl-carrier-protein] reductase (n-C10:0) (3OAR100), EC 1.1.1.100
   3-Oxodecanoyl-[acyl-carrier protein] + H+ + NADPH ⇌ (R)-3-Hydroxydecanoyl-[acyl-carrier protein] + NADP+  (cytosol)
   Genes: SAG0096_RS112185 or SAG0096_RS117810

103. 3-hydroxyacyl-[acyl-carrier-protein] dehydratase (n-C10:0) (3HAD100), EC 4.2.1.59
   (R)-3-Hydroxydecanoyl-[acyl-carrier protein] → H2O + trans-Dec-2-enoyl-[acyl-carrier protein]  (cytosol)

104. enoyl-[acyl-carrier-protein] reductase (NADH) (n-C10:0) (EAR100x), EC 1.3.1.9
   H+ + NADH + trans-Dec-2-enoyl-[acyl-carrier protein] → Decanoyl-ACP (n-C10:0ACP) + NAD+  (cytosol)

105. 3-oxoacyl-[acyl-carrier-protein] synthase (n-C12:0) (3OAS120), EC 2.3.1.41
   Decanoyl-ACP (n-C10:0ACP) + H+ + Malonyl-[acyl-carrier protein] → 3-Oxododecanoyl-[acyl-carrier protein] + acyl carrier protein + CO2  (cytosol)
   Genes: (SAG0096_RS117805 or SAG0096_RS112150) and SAG0096_RS117830

106. 3-oxoacyl-[acyl-carrier-protein] reductase (n-C12:0) (3OAR120), EC 1.1.1.100
   3-Oxododecanoyl-[acyl-carrier protein] + H+ + NADPH ⇌ (R)-3-Hydroxydodecanoyl-[acyl-carrier protein] + NADP+  (cytosol)
   Genes: SAG0096_RS117810 or SAG0096_RS112185

107. 3-hydroxyacyl-[acyl-carrier-protein] dehydratase (n-C12:0) (3HAD120), EC 4.2.1.59
   (R)-3-Hydroxydodecanoyl-[acyl-carrier protein] → H2O + trans-Dodec-2-enoyl-[acyl-carrier protein]  (cytosol)

108. enoyl-[acyl-carrier-protein] reductase (NADH) (n-C12:0) (EAR120x), EC 1.3.1.9
   H+ + NADH + trans-Dodec-2-enoyl-[acyl-carrier protein] → Dodecanoyl-ACP (n-C12:0ACP) + NAD+  (cytosol)

109. 3-oxoacyl-[acyl-carrier-protein] synthase (n-C14:0) (3OAS140), EC 2.3.1.41
   Dodecanoyl-ACP (n-C12:0ACP) + H+ + Malonyl-[acyl-carrier protein] → 3-Oxotetradecanoyl-[acyl-carrier protein] + acyl carrier protein + CO2  (cytosol)
   Genes: (SAG0096_RS112150 or SAG0096_RS117805) and SAG0096_RS117830

110. 3-oxoacyl-[acyl-carrier-protein] reductase (n-C14:0) (3OAR140), EC 1.1.1.100
   3-Oxotetradecanoyl-[acyl-carrier protein] + H+ + NADPH ⇌ (R)-3-Hydroxytetradecanoyl-[acyl-carrier protein] + NADP+  (cytosol)
   Genes: SAG0096_RS117810 or SAG0096_RS112185

111. 3-hydroxyacyl-[acyl-carrier-protein] dehydratase (n-C14:0) (3HAD140), EC 4.2.1.59
   (R)-3-Hydroxytetradecanoyl-[acyl-carrier protein] → H2O + trans-Tetradec-2-enoyl-[acyl-carrier protein]  (cytosol)

112. enoyl-[acyl-carrier-protein] reductase (NADH) (n-C14:0) (EAR140x), EC 1.3.1.9
   H+ + NADH + trans-Tetradec-2-enoyl-[acyl-carrier protein] → Myristoyl-ACP (n-C14:0ACP) + NAD+  (cytosol)

113. 3-oxoacyl-[acyl-carrier-protein] synthase (n-C16:0) (3OAS160), EC 2.3.1.41
   H+ + Malonyl-[acyl-carrier protein] + Myristoyl-ACP (n-C14:0ACP) → 3-Oxohexadecanoyl-[acyl-carrier protein] + acyl carrier protein + CO2  (cytosol)
   Genes: SAG0096_RS117830 and (SAG0096_RS117805 or SAG0096_RS112150)

114. 3-oxoacyl-[acyl-carrier-protein] reductase (n-C16:0) (3OAR160), EC 1.1.1.100
   3-Oxohexadecanoyl-[acyl-carrier protein] + H+ + NADPH ⇌ R-3-hydroxypalmitoyl-[acyl-carrier protein] + NADP+  (cytosol)
   Genes: SAG0096_RS112185 or SAG0096_RS117810

115. 3-hydroxyacyl-[acyl-carrier-protein] dehydratase (n-C16:0) (3HAD160), EC 4.2.1.59
   R-3-hydroxypalmitoyl-[acyl-carrier protein] → H2O + trans-Hexadec-2-enoyl-[acyl-carrier protein]  (cytosol)

116. enoyl-[acyl-carrier-protein] reductase (NADH) (n-C16:0) (EAR160x), EC 1.3.1.9
   H+ + NADH + trans-Hexadec-2-enoyl-[acyl-carrier protein] → NAD+ + Palmitoyl-ACP (n-C16:0ACP)  (cytosol)

117. 3-oxoacyl-[acyl-carrier-protein] synthase (n-C18:0) (3OAS180), EC 2.3.1.41
   H+ + Malonyl-[acyl-carrier protein] + Palmitoyl-ACP (n-C16:0ACP) → 3-Oxooctadecanoyl-[acyl-carrier protein] + acyl carrier protein + CO2  (cytosol)
   Genes: SAG0096_RS117830 and (SAG0096_RS112150 or SAG0096_RS117805)

118. 3-oxoacyl-[acyl-carrier-protein] reductase (n-C18:0) (3OAR180), EC 1.1.1.100
   3-Oxooctadecanoyl-[acyl-carrier protein] + H+ + NADPH ⇌ (R)-3-Hydroxyoctadecanoyl-[acyl-carrier protein] + NADP+  (cytosol)
   Genes: SAG0096_RS117810 or SAG0096_RS112185

119. 3-hydroxyacyl-[acyl-carrier-protein] dehydratase (n-C18:0) (3HAD180), EC 4.2.1.59
   (R)-3-Hydroxyoctadecanoyl-[acyl-carrier protein] → H2O + trans-octadec-2-enoyl-[acyl-carrier protein]  (cytosol)

120. enoyl-[acyl-carrier-protein] reductase (NADH) (n-C18:0) (EAR180x), EC 1.3.1.9
   H+ + NADH + trans-octadec-2-enoyl-[acyl-carrier protein] → NAD+ + Octadecanoyl-ACP (n-C18:0ACP)  (cytosol)

Genes: SAG0096_RS112185, SAG0096_RS117810, SAG0096_RS117830, SAG0096_RS112150, SAG0096_RS117805, WP_000667365.1, WP_000894048.1, SAG0096_RS121390, SAG0096_RS118290